A KEGG organism pathway
Organism: Rhodoferax sp. BAB1 (Prokaryotes > Bacteria > Betaproteobacteria > Rhodoferax)
Derived from the reference map by orthology, which does not show that the pathway is active here.
Only part of this genome's gene assignments is listed here.

Reactions
  2-Oxo-3-hydroxy-4-phosphobutanoate <=> O-Phospho-4-hydroxy-L-threonine. O-Phospho-4-hydroxy-L-threonine + 2-Oxoglutarate <=> 2-Oxo-3-hydroxy-4-phosphobutanoate + L-Glutamate (R05085, EC 2.6.1.52). Catalysed by phosphoserine aminotransferase: serC (HTY51_04765).
  Pyridoxine phosphate => Pyridoxal phosphate. Pyridoxine phosphate + Oxygen <=> Hydrogen peroxide + Pyridoxal phosphate (R00278, EC 1.4.3.5). Catalysed by pyridoxamine 5'-phosphate oxidase: pdxH (HTY51_02490).
  O-Phospho-4-hydroxy-L-threonine => 4-Hydroxy-L-threonine. O-Phospho-4-hydroxy-L-threonine + H2O <=> 4-Hydroxy-L-threonine + Orthophosphate (R05086, EC 4.2.3.1). Catalysed by threonine synthase: HTY51_09065.
  Pyridoxine <=> Pyridoxal. Pyridoxine + Oxygen <=> Pyridoxal + Hydrogen peroxide (R01711, EC 1.4.3.5). Catalysed by pyridoxamine 5'-phosphate oxidase: pdxH.
  Pyridoxamine phosphate => Pyridoxal phosphate. Pyridoxamine phosphate + H2O + Oxygen <=> Pyridoxal phosphate + Ammonia + Hydrogen peroxide (R00277, EC 1.4.3.5). Catalysed by pyridoxamine 5'-phosphate oxidase: pdxH.
  Pyridoxamine <=> Pyridoxal. Pyridoxamine + H2O + Oxygen <=> Pyridoxal + Ammonia + Hydrogen peroxide (R01710, EC 1.4.3.5). Catalysed by pyridoxamine 5'-phosphate oxidase: pdxH.

The pathway described above: Vitamin B6 metabolism - Rhodoferax sp. BAB1
KEGG pathway rhob00750
Class: Metabolism > Metabolism of cofactors and vitamins
